A KEGG organism pathway
Organism: Halomonas sp. 1513 (Prokaryotes > Bacteria > other Gammaproteobacteria > Halomonas)
Derived from the reference map by orthology, which does not show that the pathway is active here.

## Reaction sequence 1
(1) L-Aspartate => Iminoaspartate. L-Aspartate + Oxygen <=> Iminoaspartate + Hydrogen peroxide (R00481, EC 1.4.3.16). Catalysed by L-aspartate oxidase: BWR19_10905.
(2) Iminoaspartate => Quinolinate. Quinolinate + 2 H2O + Orthophosphate <=> Iminoaspartate + Glycerone phosphate (R04292, EC 2.5.1.72). Catalysed by quinolinate synthase: BWR19_03170.
(3) Quinolinate => Nicotinate D-ribonucleotide. Nicotinate D-ribonucleotide + Diphosphate + CO2 <=> Quinolinate + 5-Phospho-alpha-D-ribose 1-diphosphate (R03348, EC 2.4.2.19). Catalysed by nicotinate-nucleotide pyrophosphorylase (carboxylating): BWR19_03220.
(4) Nicotinate D-ribonucleotide <=> Deamino-NAD+. ATP + Nicotinate D-ribonucleotide <=> Diphosphate + Deamino-NAD+ (R03005, EC 2.7.7.1, 2.7.7.18). Catalysed by nicotinate-nucleotide adenylyltransferase: BWR19_07675; bifunctional NMN adenylyltransferase/nudix hydrolase: BWR19_09305.
(5) Deamino-NAD+ => NAD+. ATP + Deamino-NAD+ + L-Glutamine + H2O <=> AMP + Diphosphate + NAD+ + L-Glutamate (R00257, EC 6.3.5.1). Catalysed by NAD+ synthase (glutamine-hydrolysing): BWR19_17290.

## Further reactions
- Maleic acid <=> Fumarate (R01087, EC 5.2.1.1). Catalysed by maleate isomerase: BWR19_16215.
- Succinate semialdehyde => Succinate. Succinate semialdehyde + NAD+ + H2O <=> Succinate + NADH + H+ (R00713, EC 1.2.1.16). Catalysed by succinate-semialdehyde dehydrogenase / glutarate-semialdehyde dehydrogenase: gabD (BWR19_07580), gabD (BWR19_14095).
- Succinate semialdehyde => Succinate. Succinate semialdehyde + NADP+ + H2O <=> Succinate + NADPH + H+ (R00714, EC 1.2.1.16, 1.2.1.79). Catalysed by succinate-semialdehyde dehydrogenase / glutarate-semialdehyde dehydrogenase: gabD.
- Nicotinate D-ribonucleotide <=> Nicotinate. Nicotinate D-ribonucleotide + Diphosphate + ADP + Orthophosphate <=> Nicotinate + 5-Phospho-alpha-D-ribose 1-diphosphate + ATP + H2O + H+ (R01724, EC 6.3.4.21). Catalysed by nicotinate phosphoribosyltransferase: BWR19_14500.
- Nicotinate D-ribonucleotide => Nicotinate D-ribonucleoside. Nicotinate D-ribonucleotide + H2O <=> Nicotinate D-ribonucleoside + Orthophosphate (R03346, EC 3.1.3.5). Catalysed by 5'/3'-nucleotidase: BWR19_05315.
- Nicotinate D-ribonucleoside <=> Nicotinate. Nicotinate D-ribonucleoside + Orthophosphate <=> Nicotinate + alpha-D-Ribose 1-phosphate + H+ (R02295, EC 2.4.2.1). Catalysed by purine-nucleoside phosphorylase: BWR19_04715.
- Deamino-NAD+ => Nicotinate D-ribonucleotide. Deamino-NAD+ + H2O <=> AMP + Nicotinate D-ribonucleotide (R03004, EC 3.6.1.22, 3.6.1.9). Catalysed by NAD+ diphosphatase: BWR19_09620; nucleoside triphosphate diphosphatase: BWR19_11725.
- Nicotinamide => Nicotinate. Nicotinamide + H2O <=> Nicotinate + Ammonia (R01268, EC 3.5.1.19). Catalysed by nicotinamidase/pyrazinamidase: BWR19_14495.
- NAD+ => Nicotinamide D-ribonucleotide. NAD+ + H2O <=> AMP + Nicotinamide D-ribonucleotide (R00103, EC 3.6.1.22, 3.6.1.9). Catalysed by NAD+ diphosphatase: BWR19_09620; nucleoside triphosphate diphosphatase: BWR19_11725.
- Nicotinamide D-ribonucleotide <=> NAD+. ATP + Nicotinamide D-ribonucleotide <=> Diphosphate + NAD+ (R00137, EC 2.7.7.1, 2.7.7.18). Catalysed by nicotinate-nucleotide adenylyltransferase: BWR19_07675; bifunctional NMN adenylyltransferase/nudix hydrolase: BWR19_09305.
- NAD+ => NADP+. ATP + NAD+ <=> ADP + NADP+ (R00104, EC 2.7.1.23). Catalysed by NAD+ kinase: BWR19_06345.
- NAD+ <=> NADP+. NADPH + NAD+ <=> NADP+ + NADH (R00112, EC 1.6.1.1). Catalysed by NAD(P) transhydrogenase: BWR19_07950.
- NAD+ => Nicotinamide. NAD+ + Histone N6-acetyl-L-lysine + H2O <=> Nicotinamide + Histone-L-lysine + O-Acetyl-ADP-ribose + H+ (R10633, EC 2.3.1.286). Catalysed by NAD-dependent protein deacetylase/lipoamidase: BWR19_16180.
- NAD+ => Nicotinamide. NAD+ + Protein N6-acetyl-L-lysine + H2O <=> Nicotinamide + Protein lysine + O-Acetyl-ADP-ribose + H+ (R10634, EC 2.3.1.286). Catalysed by NAD-dependent protein deacetylase/lipoamidase: BWR19_16180.
- NAD+ <=> NADP+. NADPH + NAD+ + H+ <=> NADP+ + NADH + H+ (R13176, EC 7.1.1.1). Catalysed by proton-translocating NAD(P)+ transhydrogenase subunit alpha: BWR19_13225; proton-translocating NAD(P)+ transhydrogenase subunit beta: pntB (BWR19_13220).
- Nicotinamide D-ribonucleotide => Nicotinate D-ribonucleotide. Nicotinamide D-ribonucleotide + H2O <=> Nicotinate D-ribonucleotide + Ammonia (R02322, EC 3.5.1.42). Catalysed by nicotinamide-nucleotide amidase: BWR19_02520.
- Nicotinamide D-ribonucleotide => Nicotinamide-beta-riboside. Nicotinamide D-ribonucleotide + H2O <=> Nicotinamide-beta-riboside + Orthophosphate (R02323, EC 3.1.3.5). Catalysed by 5'/3'-nucleotidase: BWR19_05315.
- Nicotinamide-beta-riboside <=> Nicotinamide. Nicotinamide-beta-riboside + Orthophosphate <=> Nicotinamide + alpha-D-Ribose 1-phosphate (R02294, EC 2.4.2.1). Catalysed by purine-nucleoside phosphorylase: BWR19_04715.

This pathway is Nicotinate and nicotinamide metabolism - Halomonas sp. 1513.
KEGG pathway halo00760
Class: Metabolism > Metabolism of cofactors and vitamins

## Modules complete in this genome
- NAD biosynthesis, aspartate => quinolinate => NAD (M00115)
